Cardiolipin Biosynthesis CL(14:0/18:1(9Z)/20:0/20:1(11Z)) (PW009307)

Organism: Saccharomyces cerevisiae S288C
Source: YMDB

Proteins
Probable 1-acyl-sn-glycerol-3-phosphate acyltransferase (SLC1, YDL052C, P33333); Glycerol-3-phosphate O-acyltransferase 1 (GPT1, YBL011W, P32784); Glycerol-3-phosphate O-acyltransferase 2 (GPT2, YKR067W, P36148); Lysophospholipid acyltransferase (ALE1, YOR175C, Q08548); CDP-diacylglycerol--glycerol-3-phosphate 3-phosphatidyltransferase (PGS1, YCL004W, P25578); Phosphatidate cytidylyltransferase (CDS1, YBR029C, P38221); Cardiolipin synthase (CRD1, YDL142C, Q07560); Lipase 5 (TGL5, YOR081C, Q12043); Lipase 4 (TGL4, YKR089C, P36165); Phosphatidylglycerophosphatase GEP4, mitochondrial (GEP4, YHR100C, P38812); Taz1p (N1NWI7); Cld1p (N1P9W4); Mitochondrial distribution and morphology protein 35 (MDM35, YKL053C-A, O60200); Mitochondrial distribution and morphology protein 10 (MDM10, YAL010C, P18409); Maintenance of mitochondrial morphology protein 1 (MMM1, YLL006W, P41800); Mitochondrial distribution and morphology protein 34 (MDM34, YGL219C, P53083); Phosphatidate cytidylyltransferase, mitochondrial (TAM41, YGR046W, P53230); Protein UPS1, mitochondrial (UPS1, YLR193C, Q05776); Lysophosphatidic acid:oleoyl-CoA acyltransferase 1 (LOA1, YPR139C, Q06508); Mitochondrial distribution and morphology protein 12 (MDM12, YOL009C, Q92328)

Metabolites
Coenzyme A; Glycerol 3-phosphate; Pyrophosphate; LPA(16:0/0:0); Cytidine triphosphate; Palmityl-CoA; Dihydroxyacetone phosphate; Cytidine monophosphate; NADPH; NADP; hexadec-2-enoyl-CoA; palmitoyl-CoA; hydron; water; phosphate; PA(16:0/16:1(9Z)); CL(14:0/18:1(9Z)/20:0/20:1(11Z)); 1-MLCL(0:0/16:0/16:0/16:0); 2-MLCL(16:0/16:0/16:0/0:0); CDP-DG(14:0/18:1(9Z)); CDP-DG(20:0/20:1(11Z)); PA(14:0/18:1(9Z)); PGP(14:0/18:1(9Z)); PG(14:0/18:1(9Z)); Glycerone phosphate

Reactions of these enzymes among the pathway's metabolites
1. PA(14:0/18:1(9Z)) + Hydrogen Ion + Cytidine triphosphate => Pyrophosphate + CDP-DG(14:0/18:1(9Z)); enzyme: Phosphatidate cytidylyltransferase (CDS1), Phosphatidate cytidylyltransferase, mitochondrial (TAM41)
2. CDP-DG(14:0/18:1(9Z)) + Glycerol 3-phosphate => PGP(14:0/18:1(9Z)) + Hydrogen Ion + Cytidine monophosphate; enzyme: CDP-diacylglycerol--glycerol-3-phosphate 3-phosphatidyltransferase (PGS1)
3. PGP(14:0/18:1(9Z)) + Water => Phosphate + PG(14:0/18:1(9Z)); enzyme: Phosphatidylglycerophosphatase GEP4, mitochondrial (GEP4)
4. PG(14:0/18:1(9Z)) + CDP-DG(20:0/20:1(11Z)) => Cytidine monophosphate + Hydrogen Ion + CL(14:0/18:1(9Z)/20:0/20:1(11Z)); enzyme: Cardiolipin synthase (CRD1)
5. CL(14:0/18:1(9Z)/20:0/20:1(11Z)) => 1-MLCL(0:0/16:0/16:0/16:0); enzyme: Cld1p (N1P9W4)
6. 2-MLCL(16:0/16:0/16:0/0:0) => CL(14:0/18:1(9Z)/20:0/20:1(11Z)); enzyme: Taz1p (N1NWI7)